KBase model GCF_000014805.1: Exchange and demand reactions
Organism: Aeromonas hydrophila subsp. hydrophila ATCC 7966
131 reactions.

Boundary reactions, extracellular space, leaves the system: Gly-Gln; ARSENOBETAINE; L-Serine; Menaquinone 8; Amylotriose; BET; Gly-Cys; L-Aspartate; D-Mannitol; D-mannose-6-phosphate; L-methionine R-oxide; Deoxyguanosine; Gly-Met; Taurine; Thymidine; Spermidine; Maltohexaose; Inosine; gly-asp-L; Vitamin B12; N-Acetyl-D-glucosamine; L-Alanine; Fumarate; Deoxycytidine; Gly-Phe; Ornithine; Thyminose; Glycerol-3-phosphate; Thiamin; D-Methionine; Phenylpropanoate; Sorbitol; Hg2+; Sucrose; Maltose; 2-Demethylmenaquinol 8; Ala-His; Adenosine; Uracil; Ursin; Uridine; Cys-Gly; H2S2O3; Menaquinol 8; L-Malate; L-Glutamine; L-Valine; Ala-Gln; Cd2+; Cbl; L-alanylglycine; Ala-Leu; L-Methionine S-oxide; L-Glutamate; GLUM; L-Histidine; L-Arabinose; Pb; L-Methionine; PAN; CO2; Succinate; Vitamin B12r; L-Arginine; Gly-Tyr; Galactose; ala-L-asp-L; Gly-Leu; L-Lysine; ala-L-glu-L; Ferrichrome; gly-glu-L; Cytidine; Deoxyadenosine; met-L-ala-L; ocdca; L-Tyrosine; Deoxyinosine; Palmitate; L-Tryptophan; L-Leucine; L-Fucose 1-phosphate; 4-Hydroxy-benzylalcohol; D-Ribose; gly-pro-L; Myristic acid; Glycerol; PPi; Putrescine; TRHL; Cadaverine; L-Proline; Deoxyuridine; Salicin; L-Isoleucine; Dulcose; D-Mannose; L-Phenylalanine; L-Lactate; XAN; Nicotinamide ribonucleotide; HYXN; Formate; ala-L-Thr-L; Fe(III)dicitrate; gly-asn-L; Citrate; D-glucose-6-phosphate; D-Fructose; 2-Demethylmenaquinone 8.

Boundary reactions, extracellular space, both ways: Fe2+; Ca2+; O2; H+; Sulfate; Mn2+; Cl-; fe3; K+; Co2+; Phosphate; Cu2+; Zn2+; Mg; D-Glucose; NH3; Na+; H2O.

Boundary reactions, cytosol, leaves the system: Biomass; glycogen(n-1); S-Adenosyl-4-methylthio-2-oxobutanoate.